temp_beforeGIMME (diCenzo-Lab/011_2023_Soybean_FBA): Reactions with no subsystem (part 13 of 17)
Organism: an organism or community that the file does not name
2411 reactions and 8792 genes.

1708. Root_R_PRPPSYN-RXN_p
   Root_ATP + Root_RIBOSE-5P -> Root_AMP + Root_PROTON + Root_PRPP  (compartment p)
   Genes: Root_GN7V-40519 or Root_GN7V-40545 or Root_GN7V-41199 or Root_GN7V-42011 or Root_GN7V-49448 or Root_GN7V-52088 or Root_GN7V-56598 or Root_GN7V-61153

1709. Root_R_Linolenoyl-ACP-desaturase_p
   Root_Linoleoyl-ACPs + Root_OXYGEN-MOLECULE + 2 Root_PROTON + 2 Root_Reduced-ferredoxins -> Root_Linolenoyl-ACPs + 2 Root_Oxidized-ferredoxins + 2 Root_WATER  (compartment p)

1710. Root_R_GLUTAMATE-SYNTHASE-FERREDOXIN-RXN_p
   2 Root_GLT + 2 Root_Oxidized-ferredoxins -> Root_2-KETOGLUTARATE + Root_GLN + 2 Root_PROTON + 2 Root_Reduced-ferredoxins  (compartment p)
   Genes: Root_GN7V-61857 or Root_GN7V-43205

1711. Root_R_ASPAMINOTRANS-RXN_p
   Root_2-KETOGLUTARATE + Root_L-ASPARTATE -> Root_GLT + Root_OXALACETIC_ACID  (compartment p)
   Genes: Root_GN7V-55492 or Root_GN7V-63780 or Root_GN7V-48344 or Root_GN7V-50509 or Root_GN7V-62172 or Root_GN7V-48800 or Root_GN7V-43846 or Root_GN7V-49869 or Root_GN7V-49377 or Root_GN7V-47897 or Root_GN7V-47759 or Root_GN7V-47635 or Root_GN7V-61625 or Root_GN7V-50050 or Root_GN7V-42854 or Root_GN7V-64674

1712. Root_R_GLUTAMATE-SYNTHASE-NADH-RXN_p
   2 Root_GLT + Root_NAD -> Root_2-KETOGLUTARATE + Root_GLN + Root_NADH + Root_PROTON  (compartment p)
   Genes: Root_GN7V-65341 or Root_GN7V-66680 or Root_GN7V-42819 or Root_GN7V-44822 or Root_GN7V-47186 or Root_GN7V-47993

1713. Root_R_BRANCHED-CHAINAMINOTRANSFERILEU-RXN_p
   Root_2-KETOGLUTARATE + Root_ILE -> Root_2-KETO-3-METHYL-VALERATE + Root_GLT  (compartment p)
   Genes: Root_GN7V-55135 or Root_GN7V-61045

1714. Root_R_GLUTCYSLIG-RXN_p
   Root_ATP + Root_CYS + Root_GLT -> Root_ADP + Root_L-GAMMA-GLUTAMYLCYSTEINE + Root_PROTON + Root_Pi  (compartment p)
   Genes: Root_GN7V-42793 or Root_GN7V-51445 or Root_GN7V-54360 or Root_GN7V-59722

1715. Root_R_Linoleoyl-ACP-desaturase_p
   Root_OXYGEN-MOLECULE + Root_Oleoyl-ACPs + 2 Root_PROTON + 2 Root_Reduced-ferredoxins -> Root_Linoleoyl-ACPs + 2 Root_Oxidized-ferredoxins + 2 Root_WATER  (compartment p)

1716. Root_R_Linoleoyl-ACP-hydrolase_p
   Root_Linoleoyl-ACPs + Root_WATER -> Root_ACP + Root_LINOLEIC_ACID + Root_PROTON  (compartment p)

1717. Root_R_OROTPDECARB-RXN_p
   Root_OROTIDINE-5-PHOSPHATE + Root_PROTON -> Root_CARBON-DIOXIDE + Root_UMP  (compartment p)
   Genes: Root_GN7V-65730 or Root_GN7V-47880 or Root_GN7V-50831 or Root_GN7V-51377 or Root_GN7V-57705 or Root_GN7V-59686

1718. Root_R_UMPKI-RXN_p
   Root_ATP + Root_UMP -> Root_ADP + Root_UDP  (compartment p)
   Genes: Root_GN7V-54701 or Root_GN7V-57850

1719. Root_R_UDPKIN-RXN_p
   Root_ATP + Root_UDP -> Root_ADP + Root_UTP  (compartment p)
   Genes: Root_GN7V-52215 or Root_GN7V-45814 or Root_GN7V-63860 or Root_GN7V-56959

1720. Root_R_RIBULOSE-BISPHOSPHATE-CARBOXYLASE-RXN_p
   2 Root_G3P + 2 Root_PROTON -> Root_CARBON-DIOXIDE + Root_D-RIBULOSE-15-P2 + Root_WATER  (compartment p)
   Genes: Root_GN7V-41340 or Root_GN7V-44498 or Root_GN7V-45417 or Root_GN7V-46152 or Root_GN7V-46208 or Root_GN7V-46977 or Root_GN7V-49145 or Root_GN7V-49914 or Root_GN7V-52285 or Root_GN7V-55537 or Root_GN7V-56344 or Root_GN7V-63349

1721. Root_R_CYSTATHIONINE-BETA-LYASE-RXN_p
   Root_L-CYSTATHIONINE + Root_WATER -> Root_AMMONIUM + Root_HOMO-CYS + Root_PYRUVATE  (compartment p)
   Genes: Root_GN7V-49351 or Root_GN7V-43158 or Root_GN7V-41494

1722. Root_R_HOMOCYSMETB12-RXN_p
   Root_5-METHYL-THF + Root_HOMO-CYS -> Root_MET + Root_THF  (compartment p)

1723. Root_R_DIHYDRODIPICSYN-RXN_p
   Root_L-ASPARTATE-SEMIALDEHYDE + Root_PYRUVATE -> Root_2-3-DIHYDRODIPICOLINATE + Root_PROTON + 2 Root_WATER  (compartment p)
   Genes: Root_GN7V-58264 or Root_GN7V-47804 or Root_GN7V-46484 or Root_GM-DAPA

1724. Root_R_RXN-5282_p
   Root_Mg-PROTOPORPHYRIN-MONOMETHYL-ESTER + Root_NADPH + Root_OXYGEN-MOLECULE + Root_PROTON -> Root_13-HYDROXY-MAGNESIUM-PROTOPORP + Root_NADP + Root_WATER  (compartment p)
   Genes: Root_GN7V-65070 or Root_GN7V-67011 or Root_GN7V-47932 or Root_GN7V-64080

1725. Root_R_RXN-5283_p
   Root_13-HYDROXY-MAGNESIUM-PROTOPORP + Root_NADPH + Root_OXYGEN-MOLECULE + Root_PROTON -> Root_131-OXO-MAGNESIUM-PROTOPORPHYRIN-IX-13-M + Root_NADP + 2 Root_WATER  (compartment p)
   Genes: Root_GN7V-65070 or Root_GN7V-67011 or Root_GN7V-47932 or Root_GN7V-64080

1726. Root_R_RXN-5284_p
   Root_131-OXO-MAGNESIUM-PROTOPORPHYRIN-IX-13-M + Root_NADPH + Root_OXYGEN-MOLECULE -> Root_DIVINYL-PROTOCHLOROPHYLLIDE-A + Root_NADP + 2 Root_WATER  (compartment p)
   Genes: Root_GN7V-65070 or Root_GN7V-67011 or Root_GN7V-47932 or Root_GN7V-64080

1727. Root_R_ACETOOHBUTREDUCTOISOM-RXN_p
   Root_1-KETO-2-METHYLVALERATE + Root_NADP -> Root_2-ACETO-2-HYDROXY-BUTYRATE + Root_NADPH + Root_PROTON  (compartment p)

1728. Root_R_RXN-7658_p
   Root_GERANYLGERANYL-PP + Root_NADPH + Root_PROTON -> Root_CPD-7002 + Root_NADP  (compartment p)

1729. Root_R_RXN-7659_p
   Root_CPD-7002 + Root_NADPH + Root_PROTON -> Root_CPD-7003 + Root_NADP  (compartment p)

1730. Root_R_RXN-7660_p
   Root_CPD-7003 + Root_NADPH + Root_PROTON -> Root_NADP + Root_PHYTYL-PYROPHOSPHATE  (compartment p)

1731. Root_R_ASPARTATE-SEMIALDEHYDE-DEHYDROGENASE-RXN_p
   Root_L-ASPARTATE-SEMIALDEHYDE + Root_NADP + Root_Pi -> Root_L-BETA-ASPARTYL-P + Root_NADPH + Root_PROTON  (compartment p)
   Genes: Root_GN7V-45187 or Root_GN7V-50871

1732. Root_R_RXN-9528_p
   Root_3-oxo-decanoyl-ACPs + Root_NADPH + Root_PROTON -> Root_Beta-hydroxydecanoyl-ACPs + Root_NADP  (compartment p)

1733. Root_R_RXN-9655_p
   Root_Beta-hydroxydecanoyl-ACPs -> Root_Trans-D2-decenoyl-ACPs + Root_WATER  (compartment p)

1734. Root_R_DAHPSYN-RXN_p
   Root_ERYTHROSE-4P + Root_PHOSPHO-ENOL-PYRUVATE + Root_WATER -> Root_3-DEOXY-D-ARABINO-HEPTULOSONATE-7-P + Root_Pi  (compartment p)
   Genes: Root_GN7V-41038 or Root_GN7V-48419 or Root_GN7V-60346 or Root_GN7V-63304

1735. Root_R_3-DEHYDROQUINATE-SYNTHASE-RXN_p
   Root_3-DEOXY-D-ARABINO-HEPTULOSONATE-7-P -> Root_DEHYDROQUINATE + Root_Pi  (compartment p)
   Genes: Root_GN7V-40488 or Root_GN7V-40498

1736. Root_R_3-DEHYDROQUINATE-DEHYDRATASE-RXN_p
   Root_DEHYDROQUINATE -> Root_3-DEHYDRO-SHIKIMATE + Root_WATER  (compartment p)
   Genes: Root_GN7V-52609 or Root_GN7V-58930 or Root_GN7V-59393 or Root_GN7V-63374 or Root_GN7V-64219

1737. Root_R_DIHYDROOROT-RXN_p
   Root_DI-H-OROTATE + Root_WATER -> Root_CARBAMYUL-L-ASPARTATE + Root_PROTON  (compartment p)
   Genes: Root_GN7V-40596 or Root_GN7V-55078 or Root_GN7V-59501

1738. Root_R_RXN-7800_p
   Root_CPD-7100 + Root_PROTON -> Root_2K-4CH3-PENTANOATE + Root_CARBON-DIOXIDE  (compartment p)

1739. Root_R_RXN-7903_p
   Root_OXYGEN-MOLECULE + 2 Root_PROTON + 2 Root_Reduced-ferredoxins + Root_Stearoyl-ACPs -> Root_Oleoyl-ACPs + 2 Root_Oxidized-ferredoxins + 2 Root_WATER  (compartment p)

1740. Root_R_RXN0-882_p
   Root_HYDROXY-METHYL-BUTENYL-DIP + 2 Root_Oxidized-ferredoxins + Root_WATER -> Root_2C-METH-D-ERYTHRITOL-CYCLODIPHOSPHATE + Root_PROTON + 2 Root_Reduced-ferredoxins  (compartment p)
   Genes: Root_GN7V-46685 or Root_GN7V-56149

1741. Root_R_RXN-9516_p
   Root_Butanoyl-ACPs + Root_MALONYL-ACP + Root_PROTON -> Root_3-oxo-hexanoyl-ACPs + Root_ACP + Root_CARBON-DIOXIDE  (compartment p)
   Genes: Root_GN7V-56671 or Root_GN7V-63542 or Root_GN7V-67204

1742. Root_R_RXN-9523_p
   Root_Hexanoyl-ACPs + Root_MALONYL-ACP + Root_PROTON -> Root_3-Oxo-octanoyl-ACPs + Root_ACP + Root_CARBON-DIOXIDE  (compartment p)
   Genes: Root_GN7V-56671 or Root_GN7V-63542 or Root_GN7V-67204

1743. Root_R_RXN-9527_p
   Root_MALONYL-ACP + Root_Octanoyl-ACPs + Root_PROTON -> Root_3-oxo-decanoyl-ACPs + Root_ACP + Root_CARBON-DIOXIDE  (compartment p)
   Genes: Root_GN7V-56671 or Root_GN7V-63542 or Root_GN7V-67204

1744. Root_R_RXN-9531_p
   Root_Decanoyl-ACPs + Root_MALONYL-ACP + Root_PROTON -> Root_3-oxo-dodecanoyl-ACPs + Root_ACP + Root_CARBON-DIOXIDE  (compartment p)
   Genes: Root_GN7V-56671 or Root_GN7V-63542 or Root_GN7V-67204

1745. Root_R_RXN-9535_p
   Root_Dodecanoyl-ACPs + Root_MALONYL-ACP + Root_PROTON -> Root_3-oxo-myristoyl-ACPs + Root_ACP + Root_CARBON-DIOXIDE  (compartment p)
   Genes: Root_GN7V-56671 or Root_GN7V-63542 or Root_GN7V-67204

1746. Root_R_RXN-9539_p
   Root_MALONYL-ACP + Root_Myristoyl-ACPs + Root_PROTON -> Root_3-oxo-palmitoyl-ACPs + Root_ACP + Root_CARBON-DIOXIDE  (compartment p)
   Genes: Root_GN7V-56671 or Root_GN7V-63542 or Root_GN7V-67204

1747. Root_R_RXN-9632_p
   Root_MALONYL-COA + Root_PROTON + Root_Palmitoyl-ACPs -> Root_3-oxo-stearoyl-ACPs + Root_CARBON-DIOXIDE + Root_CO-A  (compartment p)

1748. Root_R_RXN-9633_p
   Root_3-oxo-stearoyl-ACPs + Root_NADPH + Root_PROTON -> Root_NADP + Root_R-3-hydroxystearoyl-ACPs  (compartment p)

1749. Root_R_DXPREDISOM-RXN_p
   Root_2-C-METHYL-D-ERYTHRITOL-4-PHOSPHATE + Root_NADP -> Root_DEOXYXYLULOSE-5P + Root_NADPH + Root_PROTON  (compartment p)
   Genes: Root_GN7V-44070 or Root_GN7V-52983 or Root_GN7V-42877 or Root_GN7V-56658 or Root_GN7V-62735

1750. Root_R_RXN-9635_p
   Root_NADH + Root_Octadec-2-enoyl-ACPs + Root_PROTON -> Root_NAD + Root_Stearoyl-ACPs  (compartment p)
   Genes: Root_GN7V-46389 or Root_GN7V-45053 or Root_GN7V-40755 or Root_GN7V-51787

1751. Root_R_1.2.1.2-RXN_p
   Root_FORMATE + Root_NAD -> Root_CARBON-DIOXIDE + Root_NADH  (compartment p)
   Genes: Root_GN7V-41395 or Root_GN7V-41522 or Root_GN7V-58060

1752. Root_R_3-ISOPROPYLMALDEHYDROG-RXN_p
   Root_2-D-THREO-HYDROXY-3-CARBOXY-ISOCAPROATE + Root_NAD -> Root_CPD-7100 + Root_NADH + Root_PROTON  (compartment p)
   Genes: Root_GN7V-52900 or Root_GN7V-53162 or Root_GN7V-61498

1753. Root_R_RXN0-1461_p
   Root_COPROPORPHYRINOGEN_III + Root_OXYGEN-MOLECULE + 2 Root_PROTON -> 2 Root_CARBON-DIOXIDE + Root_PROTOPORPHYRINOGEN + 2 Root_WATER  (compartment p)
   Genes: Root_GN7V-53535

1754. Root_R_PROTOPORGENOXI-RXN_p
   3 Root_OXYGEN-MOLECULE + Root_PROTOPORPHYRINOGEN -> 3 Root_HYDROGEN-PEROXIDE + Root_PROTOPORPHYRIN_IX  (compartment p)
   Genes: Root_GN7V-66107 or Root_GN7V-43672 or Root_GN7V-55416 or Root_GN7V-57197

1755. Root_R_RXN1F-20_p
   Root_ATP + Root_Mg+2 + Root_PROTOPORPHYRIN_IX + Root_WATER -> Root_ADP + Root_Mg-PROTOPORPHYRIN + 3 Root_PROTON + Root_Pi  (compartment p)
   Genes: Root_GN7V-42998 or Root_GN7V-47184 or Root_GN7V-47678 or Root_GN7V-50214 or Root_GN7V-51355 or Root_GN7V-53438 or Root_GN7V-56962 or Root_GN7V-58834 or Root_GN7V-59948 or Root_GN7V-63381 or Root_GN7V-64120

1756. Root_R_RXN-Mg-PROTOPORPHYRIN-METHYLESTER-SYN_p
   Root_Mg-PROTOPORPHYRIN + Root_S-ADENOSYLMETHIONINE -> Root_ADENOSYL-HOMO-CYS + Root_Mg-PROTOPORPHYRIN-MONOMETHYL-ESTER  (compartment p)
   Genes: Root_GN7V-66228 or Root_GN7V-61878 or Root_GN7V-63594

1757. Root_R_RXN0-5224_p
   Root_HCO3 + Root_PROTON -> Root_CARBON-DIOXIDE + Root_WATER  (compartment p)

1758. Root_R_HISTIDPHOS-RXN_p
   Root_L-HISTIDINOL-P + Root_WATER -> Root_HISTIDINOL + Root_Pi  (compartment p)
   Genes: Root_GN7V-62723 or Root_GN7V-41122

1759. Root_R_RXN-8001_p
   Root_HISTIDINOL + 2 Root_NAD + Root_WATER -> Root_HIS + 2 Root_NADH + 3 Root_PROTON  (compartment p)
   Genes: Root_GN7V-64973 or Root_GN7V-42392 or Root_GN7V-55818 or Root_GN7V-61942

1760. Root_R_RXN1F-66_p
   Root_CHLOROPHYLLIDE-A + Root_PHYTYL-PYROPHOSPHATE + Root_PROTON -> Root_CHLOROPHYLL-A + Root_PPI  (compartment p)
   Genes: Root_GN7V-57877 or Root_GN7V-45463 or Root_GN7V-44557 or Root_GN7V-48103

1761. Root_R_INORGPYROPHOSPHAT-RXN_p
   Root_PPI + Root_WATER -> Root_PROTON + 2 Root_Pi  (compartment p)
   Genes: Root_GN7V-46444 or Root_GN7V-49466 or Root_GN7V-46090 or Root_GN7V-64113 or Root_GN7V-62885 or Root_GN7V-45335 or Root_GN7V-56475 or Root_GN7V-59272 or Root_GN7V-47792 or Root_GN7V-47565 or Root_GN7V-47076 or Root_GN7V-53102 or Root_GN7V-53619 or Root_GN7V-65081 or Root_GN7V-65632 or Root_GN7V-66359 or Root_GN7V-41666 or Root_GN7V-42119 or Root_GN7V-43763 or Root_GN7V-45923 or Root_GN7V-49114 or Root_GN7V-49735 or Root_GN7V-50412 or Root_GN7V-51924 or Root_GN7V-52041 or Root_GN7V-52653 or Root_GN7V-52861 or Root_GN7V-54500 or Root_GN7V-55259 or Root_GN7V-55782 or Root_GN7V-56148 or Root_GN7V-56190 or Root_GN7V-56434 or Root_GN7V-58080 or Root_GN7V-59401 or Root_GN7V-59535 or Root_GN7V-60217 or Root_GN7V-60448 or Root_GN7V-60665 or Root_GN7V-61407 or Root_GN7V-63272 or Root_GN7V-64459

1762. Root_R_SPONTPRO-RXN_p
   Root_L-DELTA1-PYRROLINE_5-CARBOXYLATE + Root_PROTON + Root_WATER -> Root_L-GLUTAMATE_GAMMA-SEMIALDEHYDE  (compartment p)

1763. Root_R_SULFATE-ADENYLYLTRANS-RXN_p
   Root_ATP + Root_PROTON + Root_SULFATE -> Root_APS + Root_PPI  (compartment p)
   Genes: Root_GN7V-45513 or Root_GN7V-49196 or Root_GN7V-48687 or Root_GN7V-45934

1764. Root_R_1.8.4.9-RXN_p
   Root_APS + 2 Root_GLUTATHIONE -> Root_AMP + Root_OXIDIZED-GLUTATHIONE + 2 Root_PROTON + Root_SO3  (compartment p)

1765. Root_R_SULFITE-REDUCTASE-FERREDOXIN-RXN_p
   8 Root_PROTON + 6 Root_Reduced-ferredoxins + Root_SO3 -> Root_HS + 6 Root_Oxidized-ferredoxins + 3 Root_WATER  (compartment p)
   Genes: Root_GN7V-41969 or Root_GN7V-46385

1766. Root_R_ACSERLY-RXN_p
   Root_ACETYLSERINE + Root_HS -> Root_ACET + Root_CYS + Root_PROTON  (compartment p)
   Genes: Root_GN7V-50667 or Root_GN7V-42479 or Root_GN7V-51730 or Root_GN7V-63511 or Root_GN7V-57535 or Root_GN7V-44668 or Root_GN7V-56155 or Root_GN7V-49692 or Root_GN7V-42488 or Root_GN7V-63010 or Root_GN7V-52588 or Root_GN7V-63498 or Root_GN7V-47216 or Root_GN7V-42587 or Root_GN7V-47574 or Root_GN7V-54571 or Root_GN7V-56201 or Root_GN7V-48837 or Root_GN7V-58988

1767. Root_R_CYSPH-RXN_p
   Root_CYS + Root_O-PHOSPHO-L-HOMOSERINE -> Root_L-CYSTATHIONINE + Root_Pi  (compartment p)
   Genes: Root_GN7V-45768 or Root_GN7V-53853 or Root_GN7V-61827

1768. Root_R_GAPOXNPHOSPHN-RXN_p
   Root_GAP + Root_NAD + Root_Pi -> Root_DPG + Root_NADH + Root_PROTON  (compartment p)
   Genes: Root_GN7V-46171 or Root_GN7V-44444 or Root_GN7V-54075 or Root_GN7V-57445 or Root_GN7V-53553 or Root_GN7V-66521 or Root_GN7V-45370 or Root_GN7V-47655 or Root_GN7V-49632 or Root_GN7V-51082 or Root_GN7V-51273 or Root_GN7V-56340 or Root_GN7V-58526 or Root_GN7V-58711 or Root_GN7V-59014 or Root_GN7V-60975

1769. Root_R_UROGENDECARBOX-RXN_p
   4 Root_PROTON + Root_UROPORPHYRINOGEN-III -> 4 Root_CARBON-DIOXIDE + Root_COPROPORPHYRINOGEN_III  (compartment p)
   Genes: Root_GN7V-57544 or Root_GN7V-43289 or Root_GN7V-54253 or Root_GN7V-54443

1770. Root_R_IMPCYCLOHYDROLASE-RXN_p
   Root_IMP + Root_WATER -> Root_PHOSPHORIBOSYL-FORMAMIDO-CARBOXAMIDE  (compartment p)
   Genes: Root_GN7V-60094 or Root_GN7V-62502

1771. Root_R_RXN-9548_p
   Root_Stearoyl-ACPs + Root_WATER -> Root_ACP + Root_PROTON + Root_STEARIC_ACID  (compartment p)

1772. Root_R_RXN-9549_p
   Root_Palmitoyl-ACPs + Root_WATER -> Root_ACP + Root_PALMITATE + Root_PROTON  (compartment p)
   Genes: Root_GN7V-66555

1773. Root_R_RXN0-5114_p
   Root_3-P-SERINE + Root_WATER -> Root_Pi + Root_SER  (compartment p)
   Genes: Root_GN7V-61152 or Root_GN7V-64505

1774. Root_R_RXN0-2382_p
   Root_INDOLE + Root_SER -> Root_TRP + Root_WATER  (compartment p)
   Genes: Root_GN7V-56753 or Root_GN7V-56577 or Root_GN7V-63395 or Root_GN7V-49636 or Root_GN7V-59000 or Root_GN7V-53307 or Root_GN7V-43081 or Root_GN7V-50066

1775. Root_R_RXN0-884-NAD_p
   Root_CPD-4211 + Root_NAD + Root_WATER -> Root_HYDROXY-METHYL-BUTENYL-DIP + Root_NADH + Root_PROTON  (compartment p)
   Genes: Root_GN7V-51486 or Root_GN7V-58447

1776. Root_R_THRESYN-RXN_p
   Root_O-PHOSPHO-L-HOMOSERINE + Root_WATER -> Root_Pi + Root_THR  (compartment p)
   Genes: Root_GN7V-43320 or Root_GN7V-56345 or Root_GN7V-61626

1777. Root_R_SERINE-O-ACETTRAN-RXN_p
   Root_ACETYL-COA + Root_SER -> Root_ACETYLSERINE + Root_CO-A  (compartment p)
   Genes: Root_GN7V-44308 or Root_GN7V-44907 or Root_GN7V-51161 or Root_GN7V-52357 or Root_GN7V-53129 or Root_GN7V-54891 or Root_GN7V-55149 or Root_GN7V-57443 or Root_GN7V-62125 or Root_GN7V-63283 or Root_GN7V-63617 or Root_GN7V-63880

1778. Root_R_OROPRIBTRANS-RXN_p
   Root_OROTIDINE-5-PHOSPHATE + Root_PPI -> Root_OROTATE + Root_PRPP  (compartment p)
   Genes: Root_GN7V-65730 or Root_GN7V-47880 or Root_GN7V-50831 or Root_GN7V-51377 or Root_GN7V-57705 or Root_GN7V-59686

1779. Root_R_PRPPAMIDOTRANS-RXN_p
   Root_5-P-BETA-D-RIBOSYL-AMINE + Root_GLT + Root_PPI -> Root_GLN + Root_PRPP + Root_WATER  (compartment p)
   Genes: Root_GN7V-43293 or Root_GN7V-44216 or Root_GN7V-44908 or Root_GN7V-46779 or Root_GN7V-62280

1780. Root_R_PABASYN-RXN_p
   Root_CHORISMATE + Root_GLN -> Root_4-AMINO-4-DEOXYCHORISMATE + Root_GLT  (compartment p)
   Genes: Root_GN7V-48385 or Root_GN7V-50284

1781. Root_R_ADCLY-RXN_p
   Root_4-AMINO-4-DEOXYCHORISMATE -> Root_P-AMINO-BENZOATE + Root_PROTON + Root_PYRUVATE  (compartment p)
   Genes: Root_GN7V-50730 or Root_GN7V-51044 or Root_GN7V-53933 or Root_GN7V-61985 or Root_GN7V-62312

1782. Root_R_PEPDEPHOS-RXN_p
   Root_ATP + Root_PYRUVATE -> Root_ADP + Root_PHOSPHO-ENOL-PYRUVATE + Root_PROTON  (compartment p)
   Genes: Root_GN7V-61371 or Root_GN7V-45782 or Root_GN7V-57101 or Root_GN7V-60279 or Root_GN7V-62821 or Root_GN7V-56812 or Root_GN7V-44387 or Root_GN7V-55915 or Root_GN7V-61721 or Root_GN7V-49766 or Root_GN7V-59270 or Root_GN7V-43480 or Root_GN7V-49119 or Root_GN7V-61073 or Root_GN7V-53913 or Root_GN7V-48333 or Root_GN7V-42312 or Root_GN7V-60240 or Root_GN7V-54240 or Root_GN7V-53932 or Root_GN7V-44234 or Root_GN7V-47703 or Root_GN7V-59698 or Root_GN7V-47290 or Root_GN7V-62456 or Root_GN7V-41536 or Root_GN7V-53109 or Root_GN7V-52693 or Root_GN7V-46462 or Root_GN7V-66392 or Root_GN7V-66640

1783. Root_R_HISTAMINOTRANS-RXN_p
   Root_GLT + Root_IMIDAZOLE-ACETOL-P -> Root_2-KETOGLUTARATE + Root_L-HISTIDINOL-P  (compartment p)
   Genes: Root_GN7V-50429

1784. Root_R_BRANCHED-CHAINAMINOTRANSFERLEU-RXN_p
   Root_2-KETOGLUTARATE + Root_LEU -> Root_2K-4CH3-PENTANOATE + Root_GLT  (compartment p)
   Genes: Root_GN7V-58225 or Root_GN7V-60402 or Root_GN7V-44799 or Root_GN7V-49177 or Root_GN7V-55037 or Root_GN7V-52377 or Root_GN7V-50553 or Root_GN7V-55183 or Root_GN7V-60034 or Root_GN7V-64082 or Root_GN7V-42853 or Root_GN7V-66781 or Root_GN7V-55135 or Root_GN7V-61045

1785. Root_R_BRANCHED-CHAINAMINOTRANSFERVAL-RXN_p
   Root_2-KETOGLUTARATE + Root_VAL -> Root_2-KETO-ISOVALERATE + Root_GLT  (compartment p)
   Genes: Root_GN7V-55135 or Root_GN7V-61045

1786. Root_R_PREPHENATE-TRANSAMINE-RXN_p
   Root_2-KETOGLUTARATE + Root_CPD-659 -> Root_GLT + Root_PREPHENATE  (compartment p)
   Genes: Root_GN7V-55492 or Root_GN7V-63780 or Root_GN7V-48344 or Root_GN7V-50509 or Root_GN7V-62172 or Root_GN7V-48800

1787. Root_R_PSERTRANSAM-RXN_p
   Root_2-KETOGLUTARATE + Root_3-P-SERINE -> Root_3-P-HYDROXYPYRUVATE + Root_GLT  (compartment p)
   Genes: Root_GN7V-66217 or Root_GN7V-40719 or Root_GN7V-59955 or Root_GN7V-62985

1788. Root_R_RXN-7737_p
   Root_2-KETOGLUTARATE + Root_LL-DIAMINOPIMELATE -> Root_DELTA1-PIPERIDEINE-2-6-DICARBOXYLATE + Root_GLT + Root_PROTON + Root_WATER  (compartment p)
   Genes: Root_GN7V-42272 or Root_GN7V-43216 or Root_GN7V-50689 or Root_GN7V-55420 or Root_GN7V-58852 or Root_GN7V-63965

1789. Root_R_PRTRANS-RXN_p
   Root_N-5-PHOSPHORIBOSYL-ANTHRANILATE + Root_PPI -> Root_ANTHRANILATE + Root_PRPP  (compartment p)
   Genes: Root_GN7V-65809 or Root_GN7V-50541

1790. Root_R_HOMOSERDEHYDROG-RXN-NAD_p
   Root_HOMO-SER + Root_NAD -> Root_L-ASPARTATE-SEMIALDEHYDE + Root_NADH + Root_PROTON  (compartment p)
   Genes: Root_GN7V-44119 or Root_GN7V-48979 or Root_GN7V-44712 or Root_GN7V-49052 or Root_GN7V-64126

1791. Root_R_MALATE-DEH-RXN_p
   Root_MAL + Root_NAD -> Root_NADH + Root_OXALACETIC_ACID + Root_PROTON  (compartment p)
   Genes: Root_GN7V-64411 or Root_GN7V-63744 or Root_GN7V-62670 or Root_GN7V-61234 or Root_GN7V-60222 or Root_GN7V-58493 or Root_GN7V-55246 or Root_GN7V-52413 or Root_GN7V-51674 or Root_GN7V-43584 or Root_GN7V-43515 or Root_GN7V-41749 or Root_GN7V-41749 or Root_GN7V-43515 or Root_GN7V-43584 or Root_GN7V-51674 or Root_GN7V-52413 or Root_GN7V-55246 or Root_GN7V-58493 or Root_GN7V-60222 or Root_GN7V-61234 or Root_GN7V-62670 or Root_GN7V-63744 or Root_GN7V-64411

1792. Root_R_PGLYCDEHYDROG-RXN_p
   Root_G3P + Root_NAD -> Root_3-P-HYDROXYPYRUVATE + Root_NADH + Root_PROTON  (compartment p)
   Genes: Root_GN7V-44543 or Root_GN7V-48681 or Root_GN7V-56612 or Root_GN7V-60466 or Root_GN7V-63161

1793. Root_R_PYRROLINECARBREDUCT-RXN-NAD_p
   Root_NAD + Root_PRO -> Root_L-DELTA1-PYRROLINE_5-CARBOXYLATE + Root_NADH + 2 Root_PROTON  (compartment p)
   Genes: Root_GN7V-47126 or Root_GN7V-56268

1794. Root_R_RXN-9657_p
   Root_Butanoyl-ACPs + Root_NAD -> Root_Crotonyl-ACPs + Root_NADH + Root_PROTON  (compartment p)
   Genes: Root_GN7V-46389 or Root_GN7V-45053 or Root_GN7V-40755 or Root_GN7V-51787

1795. Root_R_RXN-9658_p
   Root_Hexanoyl-ACPs + Root_NAD -> Root_Hex-2-enoyl-ACPs + Root_NADH + Root_PROTON  (compartment p)
   Genes: Root_GN7V-46389 or Root_GN7V-45053 or Root_GN7V-40755 or Root_GN7V-51787

1796. Root_R_RXN-9659_p
   Root_NAD + Root_Octanoyl-ACPs -> Root_2-Octenoyl-ACPs + Root_NADH + Root_PROTON  (compartment p)
   Genes: Root_GN7V-46389 or Root_GN7V-45053 or Root_GN7V-40755 or Root_GN7V-51787

1797. Root_R_RXN-9660_p
   Root_Decanoyl-ACPs + Root_NAD -> Root_NADH + Root_PROTON + Root_Trans-D2-decenoyl-ACPs  (compartment p)
   Genes: Root_GN7V-46389 or Root_GN7V-45053 or Root_GN7V-40755 or Root_GN7V-51787

1798. Root_R_RXN-9661_p
   Root_Dodecanoyl-ACPs + Root_NAD -> Root_Dodec-2-enoyl-ACPs + Root_NADH + Root_PROTON  (compartment p)
   Genes: Root_GN7V-46389 or Root_GN7V-45053 or Root_GN7V-40755 or Root_GN7V-51787

1799. Root_R_RXN-9662_p
   Root_Myristoyl-ACPs + Root_NAD -> Root_NADH + Root_PROTON + Root_Tetradec-2-enoyl-ACPs  (compartment p)
   Genes: Root_GN7V-46389 or Root_GN7V-45053 or Root_GN7V-40755 or Root_GN7V-51787

1800. Root_R_RXN-9663_p
   Root_NAD + Root_Palmitoyl-ACPs -> Root_2-Hexadecenoyl-ACPs + Root_NADH + Root_PROTON  (compartment p)
   Genes: Root_GN7V-46389 or Root_GN7V-45053 or Root_GN7V-40755 or Root_GN7V-51787

1801. Root_R_GLU6PDEHYDROG-RXN_p
   Root_GLC-6-P + Root_NADP -> Root_D-6-P-GLUCONO-DELTA-LACTONE + Root_NADPH + Root_PROTON  (compartment p)
   Genes: Root_GN7V-45131 or Root_GN7V-46335 or Root_GN7V-47220 or Root_GN7V-49684 or Root_GN7V-53637 or Root_GN7V-55001 or Root_GN7V-57152 or Root_GN7V-60757 or Root_GN7V-61008 or Root_GN7V-63790

1802. Root_R_GLUTATHIONE-REDUCT-NADPH-RXN_p
   2 Root_GLUTATHIONE + Root_NADP -> Root_NADPH + Root_OXIDIZED-GLUTATHIONE + Root_PROTON  (compartment p)
   Genes: Root_GN7V-65802 or Root_GN7V-67290 or Root_GN7V-43768 or Root_GN7V-49552 or Root_GN7V-51135 or Root_GN7V-58185 or Root_GN7V-60196

1803. Root_R_GLYOXYLATE-REDUCTASE-NADP+-RXN_p
   Root_GLYCOLLATE + Root_NADP -> Root_GLYOX + Root_NADPH + Root_PROTON  (compartment p)
   Genes: Root_GN7V-64068 or Root_GN7V-56462 or Root_GN7V-64381 or Root_GN7V-60593 or Root_GN7V-42099 or Root_GN7V-41339 or Root_GN7V-60785 or Root_GN7V-45870

1804. Root_R_MALIC-NADP-RXN_p
   Root_MAL + Root_NADP -> Root_CARBON-DIOXIDE + Root_NADPH + Root_PYRUVATE  (compartment p)
   Genes: Root_GN7V-66052 or Root_GN7V-42245 or Root_GN7V-44256 or Root_GN7V-51054 or Root_GN7V-52713 or Root_GN7V-53121 or Root_GN7V-54579 or Root_GN7V-54855 or Root_GN7V-56733 or Root_GN7V-57208 or Root_GN7V-57420 or Root_GN7V-58296 or Root_GN7V-62030 or Root_GN7V-63610

1805. Root_R_PYRROLINECARBREDUCT-RXN-NADP_p
   Root_NADP + Root_PRO -> Root_L-DELTA1-PYRROLINE_5-CARBOXYLATE + Root_NADPH + 2 Root_PROTON  (compartment p)
   Genes: Root_GN7V-47126 or Root_GN7V-56268

1806. Root_R_RXN-5682_p
   Root_CPD-659 + Root_NADP -> Root_CARBON-DIOXIDE + Root_NADPH + Root_TYR  (compartment p)
   Genes: Root_GN7V-41946 or Root_GN7V-42156 or Root_GN7V-45388 or Root_GN7V-45390 or Root_GN7V-46738 or Root_GN7V-54515 or Root_GN7V-55832 or Root_GN7V-56715

1807. Root_R_RXN-9518_p
   Root_NADP + Root_R-3-hydroxyhexanoyl-ACPs -> Root_3-oxo-hexanoyl-ACPs + Root_NADPH + Root_PROTON  (compartment p)

1808. Root_R_RXN-9524_p
   Root_3-Hydroxy-octanoyl-ACPs + Root_NADP -> Root_3-Oxo-octanoyl-ACPs + Root_NADPH + Root_PROTON  (compartment p)

1809. Root_R_RXN-9532_p
   Root_NADP + Root_R-3-hydroxydodecanoyl-ACPs -> Root_3-oxo-dodecanoyl-ACPs + Root_NADPH + Root_PROTON  (compartment p)

1810. Root_R_RXN-9536_p
   Root_NADP + Root_R-3-hydroxymyristoyl-ACPs -> Root_3-oxo-myristoyl-ACPs + Root_NADPH + Root_PROTON  (compartment p)

1811. Root_R_RXN-9540_p
   Root_NADP + Root_R-3-Hydroxypalmitoyl-ACPs -> Root_3-oxo-palmitoyl-ACPs + Root_NADPH + Root_PROTON  (compartment p)

1812. Root_R_RXN1F-10_p
   Root_CHLOROPHYLLIDE-A + Root_NADP -> Root_MONO-VINYL-PROTOCHLOROPHYLLIDE-A + Root_NADPH + Root_PROTON  (compartment p)
   Genes: Root_GN7V-61955 or Root_GN7V-63065 or Root_GN7V-46454

1813. Root_R_RXN1F-72_p
   Root_MONO-VINYL-PROTOCHLOROPHYLLIDE-A + Root_NADP -> Root_DIVINYL-PROTOCHLOROPHYLLIDE-A + Root_NADPH + Root_PROTON  (compartment p)

1814. Root_R_SHIKIMATE-5-DEHYDROGENASE-RXN_p
   Root_NADP + Root_SHIKIMATE -> Root_3-DEHYDRO-SHIKIMATE + Root_NADPH + Root_PROTON  (compartment p)
   Genes: Root_GN7V-58930 or Root_GN7V-59393 or Root_GN7V-52609 or Root_GN7V-63374 or Root_GN7V-64219

1815. Root_R_RXN-9634_p
   Root_R-3-hydroxystearoyl-ACPs -> Root_Octadec-2-enoyl-ACPs + Root_WATER  (compartment p)

1816. Root_R_RIB5PISOM-RXN_p
   Root_RIBOSE-5P -> Root_RIBULOSE-5P  (compartment p)
   Genes: Root_GN7V-65029 or Root_GN7V-65221 or Root_GN7V-65586 or Root_GN7V-44832 or Root_GN7V-49691 or Root_GN7V-49897 or Root_GN7V-51962 or Root_GN7V-57111

1817. Root_R_PHOSPHORIBULOKINASE-RXN_p
   Root_ATP + Root_RIBULOSE-5P -> Root_ADP + Root_D-RIBULOSE-15-P2 + Root_PROTON  (compartment p)
   Genes: Root_GN7V-45042 or Root_GN7V-46588

1818. Root_R_RIBULP3EPIM-RXN_p
   Root_RIBULOSE-5P -> Root_XYLULOSE-5-PHOSPHATE  (compartment p)
   Genes: Root_GN7V-41309 or Root_GN7V-41776 or Root_GN7V-44965 or Root_GN7V-61836

1819. Root_R_2TRANSKETO-RXN_p
   Root_ERYTHROSE-4P + Root_XYLULOSE-5-PHOSPHATE -> Root_FRUCTOSE-6P + Root_GAP  (compartment p)

1820. Root_R_6PFRUCTPHOS-RXN_p
   Root_ATP + Root_FRUCTOSE-6P -> Root_ADP + Root_FRUCTOSE-16-DIPHOSPHATE + Root_PROTON  (compartment p)
   Genes: Root_GN7V-65207 or Root_GN7V-65792 or Root_GN7V-66059 or Root_GN7V-66538 or Root_GN7V-66593 or Root_GN7V-66703 or Root_GN7V-42242 or Root_GN7V-44356 or Root_GN7V-45920 or Root_GN7V-46025 or Root_GN7V-46497 or Root_GN7V-46717 or Root_GN7V-47824 or Root_GN7V-48632 or Root_GN7V-50393 or Root_GN7V-52061 or Root_GN7V-52451 or Root_GN7V-52576 or Root_GN7V-52637 or Root_GN7V-55844 or Root_GN7V-56956 or Root_GN7V-58595 or Root_GN7V-62507

1821. Root_R_F16ALDOLASE-RXN_p
   Root_FRUCTOSE-16-DIPHOSPHATE -> Root_DIHYDROXY-ACETONE-PHOSPHATE + Root_GAP  (compartment p)
   Genes: Root_GN7V-64230 or Root_GN7V-58287 or Root_GN7V-51992 or Root_GN7V-61737 or Root_GN7V-51502 or Root_GN7V-56214 or Root_GN7V-58257 or Root_GN7V-50120 or Root_GN7V-55582 or Root_GN7V-48939 or Root_GN7V-48629 or Root_GN7V-52776 or Root_GN7V-44396 or Root_GN7V-52823 or Root_GN7V-40724

1822. Root_R_TRANSALDOL-RXN_p
   Root_D-SEDOHEPTULOSE-7-P + Root_GAP -> Root_ERYTHROSE-4P + Root_FRUCTOSE-6P  (compartment p)
   Genes: Root_GN7V-52131 or Root_GN7V-41794 or Root_GN7V-66137 or Root_GN7V-43275 or Root_GN7V-44281 or Root_GN7V-47685 or Root_GN7V-48576 or Root_GN7V-49673 or Root_GN7V-53793 or Root_GN7V-58562 or Root_GN7V-59280 or Root_GN7V-60743 or Root_GN7V-63550 or Root_GN7V-64056

1823. Root_R_TRIOSEPISOMERIZATION-RXN_p
   Root_GAP -> Root_DIHYDROXY-ACETONE-PHOSPHATE  (compartment p)
   Genes: Root_GN7V-41195 or Root_GN7V-43566 or Root_GN7V-43698 or Root_GN7V-44268 or Root_GN7V-44948 or Root_GN7V-49009

1824. Root_R_IMIDPHOSDEHYD-RXN_p
   Root_D-ERYTHRO-IMIDAZOLE-GLYCEROL-P -> Root_IMIDAZOLE-ACETOL-P + Root_WATER  (compartment p)
   Genes: Root_GN7V-43656 or Root_GN7V-46424 or Root_GN7V-59941

1825. Root_R_ACETYL-COA-CARBOXYLTRANSFER-RXN_p
   Root_ACETYL-COA + Root_ATP + Root_HCO3 -> Root_ADP + Root_MALONYL-COA + Root_PROTON + Root_Pi  (compartment p)
   Genes: Root_GN7V-45360 or Root_GN7V-61331 or Root_GN7V-48703 or Root_GN7V-53174 or Root_GN7V-42384 or Root_GN7V-64177 or Root_GN7V-63156 or Root_GN7V-44892 or Root_GN7V-62788 or Root_GN7V-42756 or Root_GN7V-54808 or Root_GN7V-41209 or Root_GN7V-58839 or Root_GN7V-46696 or Root_GN7V-64824 or Root_GN7V-65108 or Root_GN7V-66203 or Root_GN7V-66686 or Root_GN7V-66858 or Root_GN7V-66982

1826. Root_R_UROGENIIISYN-RXN_p
   Root_HYDROXYMETHYLBILANE -> Root_UROPORPHYRINOGEN-III + Root_WATER  (compartment p)
   Genes: Root_GN7V-57424 or Root_GN7V-58710

1827. Root_R_CHORISMATEMUT-RXN_p
   Root_CHORISMATE -> Root_PREPHENATE  (compartment p)
   Genes: Root_GN7V-45275 or Root_GN7V-45615 or Root_GN7V-46501 or Root_GN7V-48809 or Root_GN7V-52517 or Root_GN7V-54594 or Root_GN7V-55406 or Root_GN7V-58256 or Root_GN7V-63093 or Root_GN7V-64424

1828. Root_R_3-HYDROXBUTYRYL-COA-DEHYDRATASE-RXN_x
   Root_CPD-650 -> Root_CROTONYL-COA + Root_WATER  (compartment x)
   Genes: Root_GN7V-51052 or Root_GN7V-50298 or Root_GN7V-63183 or Root_GN7V-53868 or Root_GN7V-60682 or Root_GN7V-66931

1829. Root_R_3.5.2.17-RXN_x
   Root_5-HYDROXYISOURATE + Root_WATER -> Root_CPD-5821 + Root_PROTON  (compartment x)
   Genes: Root_GN7V-57362 or Root_GN7V-50726 or Root_GN7V-51170 or Root_GN7V-52127 or Root_GN7V-55675 or Root_GN7V-61315 or Root_G-10283

1830. Root_R_RXN-6201_x
   Root_CPD-5821 + Root_PROTON -> Root_CARBON-DIOXIDE + Root_S-ALLANTOIN  (compartment x)
   Genes: Root_GN7V-51170 or Root_GN7V-52127

1831. Root_R_GLUTACONYL-COA-DECARBOXYLASE-RXN_x
   Root_GLUTACONYL-COA + Root_PROTON -> Root_CARBON-DIOXIDE + Root_CROTONYL-COA  (compartment x)

1832. Root_R_L-ASCORBATE-PEROXIDASE-RXN_x
   Root_ASCORBATE + Root_HYDROGEN-PEROXIDE + Root_PROTON -> Root_L-DEHYDRO-ASCORBATE + 2 Root_WATER  (compartment x)
   Genes: Root_GN7V-59729 or Root_GN7V-41364

1833. Root_R_1.8.5.1-RXN_x
   2 Root_GLUTATHIONE + Root_L-DEHYDRO-ASCORBATE -> Root_ASCORBATE + Root_OXIDIZED-GLUTATHIONE + Root_PROTON  (compartment x)
   Genes: Root_GN7V-48942 or Root_GN7V-52337 or Root_GN7V-63623 or Root_GN7V-64803 or Root_GN7V-65178 or Root_GN7V-65483 or Root_GN7V-65850 or Root_GN7V-65899 or Root_GN7V-66048 or Root_GN7V-66098 or Root_GN7V-66117 or Root_GN7V-66372 or Root_GN7V-66404 or Root_GN7V-66953 or Root_GN7V-67173 or Root_GN7V-63573

1834. Root_R_RXN-3521_x
   2 Root_ASCORBATE + Root_HYDROGEN-PEROXIDE + 2 Root_PROTON -> 2 Root_CPD-318 + 2 Root_WATER  (compartment x)
   Genes: Root_GN7V-64993 or Root_GN7V-66229 or Root_GN7V-66646 or Root_GN7V-66899 or Root_GN7V-67004 or Root_GN7V-41364 or Root_GN7V-41889 or Root_GN7V-44035 or Root_GN7V-46867 or Root_GN7V-51371 or Root_GN7V-51428 or Root_GN7V-51969 or Root_GN7V-53242 or Root_GN7V-56637 or Root_GN7V-57833 or Root_GN7V-59729 or Root_GN7V-61834 or Root_GN7V-63811

1835. Root_R_1.6.5.4-RXN_x
   2 Root_CPD-318 + Root_NADH -> 2 Root_ASCORBATE + Root_NAD + Root_PROTON  (compartment x)
   Genes: Root_GN7V-60314 or Root_GN7V-64846 or Root_GN7V-64895 or Root_GN7V-65057 or Root_GN7V-65194 or Root_GN7V-65319 or Root_GN7V-65856 or Root_GN7V-65860 or Root_GN7V-65893 or Root_GN7V-65897 or Root_GN7V-65905 or Root_GN7V-66298 or Root_GN7V-66336 or Root_GN7V-66537 or Root_GN7V-66601 or Root_GN7V-66607 or Root_GN7V-66681 or Root_GN7V-66869 or Root_GN7V-67176 or Root_GN7V-41157 or Root_GN7V-41163 or Root_GN7V-41796 or Root_GN7V-42686 or Root_GN7V-43472 or Root_GN7V-44372 or Root_GN7V-44451 or Root_GN7V-44600 or Root_GN7V-44811 or Root_GN7V-45317 or Root_GN7V-48628 or Root_GN7V-50328 or Root_GN7V-50384 or Root_GN7V-50498 or Root_GN7V-50703 or Root_GN7V-52090 or Root_GN7V-52981 or Root_GN7V-53167 or Root_GN7V-53825 or Root_GN7V-56514 or Root_GN7V-57980 or Root_GN7V-58018 or Root_GN7V-58058 or Root_GN7V-58964 or Root_GN7V-60324 or Root_GN7V-60710 or Root_GN7V-60916 or Root_GN7V-61695 or Root_GN7V-62914 or Root_GN7V-63637

1836. Root_R_BHBDCLOS-RXN_x
   Root_CPD-650 + Root_NAD -> Root_ACETOACETYL-COA + Root_NADH + Root_PROTON  (compartment x)
   Genes: Root_GN7V-51052 or Root_GN7V-60682 or Root_GN7V-53868

1837. Root_R_MALATE-DEH-RXN_x
   Root_MAL + Root_NAD -> Root_NADH + Root_OXALACETIC_ACID + Root_PROTON  (compartment x)
   Genes: Root_GN7V-64411 or Root_GN7V-63744 or Root_GN7V-62670 or Root_GN7V-61234 or Root_GN7V-60222 or Root_GN7V-58493 or Root_GN7V-55246 or Root_GN7V-52413 or Root_GN7V-51674 or Root_GN7V-43584 or Root_GN7V-43515 or Root_GN7V-41749 or Root_GN7V-41749 or Root_GN7V-43515 or Root_GN7V-43584 or Root_GN7V-51674 or Root_GN7V-52413 or Root_GN7V-55246 or Root_GN7V-58493 or Root_GN7V-60222 or Root_GN7V-61234 or Root_GN7V-62670 or Root_GN7V-63744 or Root_GN7V-64411

1838. Root_R_RXN-3522_x
   2 Root_CPD-318 + Root_NADPH -> 2 Root_ASCORBATE + Root_NADP + Root_PROTON  (compartment x)
   Genes: Root_GN7V-44811 or Root_GN7V-50498

1839. Root_R_GLUTATHIONE-REDUCT-NADPH-RXN_x
   2 Root_GLUTATHIONE + Root_NADP -> Root_NADPH + Root_OXIDIZED-GLUTATHIONE + Root_PROTON  (compartment x)
   Genes: Root_GN7V-65802 or Root_GN7V-67290 or Root_GN7V-43768 or Root_GN7V-49552 or Root_GN7V-51135 or Root_GN7V-58185 or Root_GN7V-60196

1840. Root_R_ISOCITDEH-RXN_x
   Root_NADP + Root_THREO-DS-ISO-CITRATE -> Root_2-KETOGLUTARATE + Root_CARBON-DIOXIDE + Root_NADPH  (compartment x)
   Genes: Root_GN7V-41191 or Root_GN7V-41964 or Root_GN7V-49349 or Root_GN7V-50896 or Root_GN7V-54368 or Root_GN7V-59138

1841. Root_R_ALANINE-AMINOTRANSFERASE-RXN_x
   Root_2-KETOGLUTARATE + Root_L-ALPHA-ALANINE -> Root_GLT + Root_PYRUVATE  (compartment x)
   Genes: Root_GN7V-46060 or Root_GN7V-51425 or Root_GN7V-59124 or Root_GN7V-53081 or Root_GN7V-64082 or Root_GN7V-42853

1842. Root_R_ASPAMINOTRANS-RXN_x
   Root_2-KETOGLUTARATE + Root_L-ASPARTATE -> Root_GLT + Root_OXALACETIC_ACID  (compartment x)
   Genes: Root_GN7V-55492 or Root_GN7V-63780 or Root_GN7V-48344 or Root_GN7V-50509 or Root_GN7V-62172 or Root_GN7V-48800 or Root_GN7V-43846 or Root_GN7V-49869 or Root_GN7V-49377 or Root_GN7V-47897 or Root_GN7V-47759 or Root_GN7V-47635 or Root_GN7V-61625 or Root_GN7V-50050 or Root_GN7V-42854 or Root_GN7V-64674

1843. Root_R_GLYCINE-AMINOTRANSFERASE-RXN_x
   Root_2-KETOGLUTARATE + Root_GLY -> Root_GLT + Root_GLYOX  (compartment x)
   Genes: Root_GN7V-46060 or Root_GN7V-51425 or Root_GN7V-59731 or Root_GN7V-45255 or Root_GN7V-56967

1844. Root_R_ALANINE--GLYOXYLATE-AMINOTRANSFERASE-RXN_x
   Root_GLYOX + Root_L-ALPHA-ALANINE -> Root_GLY + Root_PYRUVATE  (compartment x)
   Genes: Root_GN7V-46060 or Root_GN7V-51425 or Root_GN7V-59731 or Root_GN7V-66223 or Root_GN7V-66748 or Root_GN7V-40656 or Root_GN7V-41377 or Root_GN7V-45255 or Root_GN7V-46142 or Root_GN7V-49174 or Root_GN7V-51006 or Root_GN7V-56967 or Root_GN7V-58272 or Root_GN7V-62119

1845. Root_R_MALSYN-RXN_x
   Root_ACETYL-COA + Root_GLYOX + Root_WATER -> Root_CO-A + Root_MAL + Root_PROTON  (compartment x)
   Genes: Root_GN7V-46910 or Root_GN7V-47551 or Root_GN7V-62364

1846. Root_R_ACETATE--COA-LIGASE-RXN_x
   Root_ACET + Root_ATP + Root_CO-A -> Root_ACETYL-COA + Root_AMP + Root_PPI  (compartment x)
   Genes: Root_GN7V-64443 or Root_GN7V-64134 or Root_GN7V-62579 or Root_GN7V-55356 or Root_GN7V-54760 or Root_GN7V-64601 or Root_GN7V-66135 or Root_GN7V-66698 or Root_GN7V-45324 or Root_GN7V-45906 or Root_GN7V-48352 or Root_GN7V-52612 or Root_GN7V-53208 or Root_GN7V-61052

1847. Root_R_ACETYL-COA-ACETYLTRANSFER-RXN_x
   2 Root_ACETYL-COA -> Root_ACETOACETYL-COA + Root_CO-A  (compartment x)
   Genes: Root_GN7V-51440 or Root_GN7V-48250 or Root_GN7V-47291 or Root_GN7V-40728

1848. Root_R_INORGPYROPHOSPHAT-RXN_x
   Root_PPI + Root_WATER -> Root_PROTON + 2 Root_Pi  (compartment x)
   Genes: Root_GN7V-46444 or Root_GN7V-49466 or Root_GN7V-46090 or Root_GN7V-64113 or Root_GN7V-62885 or Root_GN7V-45335 or Root_GN7V-56475 or Root_GN7V-59272 or Root_GN7V-47792 or Root_GN7V-47565 or Root_GN7V-47076 or Root_GN7V-53102 or Root_GN7V-53619 or Root_GN7V-65081 or Root_GN7V-65632 or Root_GN7V-66359 or Root_GN7V-41666 or Root_GN7V-42119 or Root_GN7V-43763 or Root_GN7V-45923 or Root_GN7V-49114 or Root_GN7V-49735 or Root_GN7V-50412 or Root_GN7V-51924 or Root_GN7V-52041 or Root_GN7V-52653 or Root_GN7V-52861 or Root_GN7V-54500 or Root_GN7V-55259 or Root_GN7V-55782 or Root_GN7V-56148 or Root_GN7V-56190 or Root_GN7V-56434 or Root_GN7V-58080 or Root_GN7V-59401 or Root_GN7V-59535 or Root_GN7V-60217 or Root_GN7V-60448 or Root_GN7V-60665 or Root_GN7V-61407 or Root_GN7V-63272 or Root_GN7V-64459